AGORA 1.03 Proteus mirabilis ATCC 29906: Pyrimidine catabolism
Organism: Proteus mirabilis ATCC 29906
13 reactions and 9 genes.

- cytosine + Water + proton => Ammonium + uracil in the cytosol. Cytosine Deaminase (EC 3.5.4.1), encoded by g.2021.peg.2541.
- hydrogenphosphate + Uridine <=> alpha-D-Ribose 1-phosphate + uracil in the cytosol. Pyrimidine-Nucleoside Phosphorylase (Uracil) (EC 2.4.2.2, 2.4.2.3), encoded by g.2021.peg.1840.
- dCTP + 2 Water => dUMP + Ammonium + Diphosphate in the cytosol. dCTP aminohydrolase (dUMP-forming), encoded by g.2021.peg.162.
- dUMP + Water => Deoxyuridine + hydrogenphosphate in the cytosol. 5-Nucleotidase (dUMP) (EC 3.1.3.5, 3.1.3.89), encoded by ((g.2021.peg.1716 or g.2021.peg.314)) or ((g.2021.peg.106)).
- dUTP + Water => dUMP + proton + Diphosphate in the cytosol. DUTP Diphosphatase (EC 3.6.1.-, 3.6.1.23, 3.6.1.9), encoded by g.2021.peg.2308.
- 5-Methylcytosine + Water + proton => Ammonium + Thymine in the cytosol. 5-Methylcytosine aminohydrolase, encoded by g.2021.peg.2541.
- hydrogenphosphate + Thymidine <=> 2-Deoxy-D-ribose 1-phosphate + Thymine in the cytosol. Thymidine Phosphorylase (EC 2.4.2.2, 2.4.2.4), encoded by g.2021.peg.1917.
- Water + UMP => hydrogenphosphate + Uridine in the cytosol. 5-Nucleotidase (UMP) (EC 3.1.3.5), encoded by g.2021.peg.1716 or g.2021.peg.314.
- dCMP + Water => Deoxycytidine + hydrogenphosphate in the cytosol. 5-Nucleotidase (dCMP) (EC 3.1.3.5, 3.1.3.89), encoded by g.2021.peg.314 or g.2021.peg.1716.
- Deoxycytidine + Water + proton => Deoxyuridine + Ammonium in the cytosol. Deoxycytidine Deaminase (EC 3.5.4.5), encoded by ((g.2021.peg.162)) or ((g.2021.peg.173)).
- CMP + Water => Cytidine + hydrogenphosphate in the cytosol. 5-Nucleotidase (CMP) (EC 3.1.3.5, 3.1.3.91), encoded by g.2021.peg.1716 or g.2021.peg.314.
- Cytidine + Water + proton => Ammonium + Uridine in the cytosol. Cytidine Deaminase (EC 3.5.4.5), encoded by ((g.2021.peg.162)) or ((g.2021.peg.173)).
- dTMP + Water => hydrogenphosphate + Thymidine in the cytosol. 5-Nucleotidase (dTMP) (EC 3.1.3.35, 3.1.3.5, 3.1.3.89), encoded by g.2021.peg.314 or g.2021.peg.1716.